lane121s003980_megahit (franciscozorrilla/soil_auxo), a genome-scale metabolic model of an organism or community that the file does not name: subsystems with one or two reactions
The model file names no subsystems; reactions are grouped by the subsystem or pathway that their identifiers have in BiGG, VMH, KEGG or MetaCyc, so a group may be only a fragment of its pathway.

1 2 Propanediol Catabolism
1. R Propane 1 2 diol dehydratase (12PPDRDH)
   (R)-Propane-1,2-diol -> H2O + Propanal  (cytosol)
2. Methylmalonate-semialdehyde dehydrogenase (propanol) (MMSAD2), EC 1.2.1.87
   CoA + NAD+ + Propanal -> H+ + NADH + Propanoyl-CoA  (cytosol)
   Genes: k141_115_flag_0_multi_196_6027_len_197715_106

Ubiquinone and other terpenoid-quinone biosynthesis
1. 2 succinyl 6 hydroxy 2 4 cyclohexadiene 1 carboxylate synthase (2S6HCCi), EC 2.2.1.9, 2.5.1.64, 4.1.1.71, 4.1.3.-, 4.2.99.20
   2-Oxoglutarate + H+ + Isochorismate <-> 2-Succinyl-6-hydroxy-2,4-cyclohexadiene-1-carboxylate + CO2 + Pyruvate  (cytosol)
   Genes: k141_121_flag_0_multi_259_9317_len_91171_80

Complex Alcohol Metabolism
1. 3 Methyl 2 oxopentanoate decarboxylase (3MOPDC), EC 4.1.1.72
   (S)-3-Methyl-2-oxopentanoate + H+ -> 2 methylbutyraldehyde + CO2  (cytosol)
   Genes: k141_163_flag_1_multi_202_9639_len_280140_291

Benzoate degradation
1. 3-oxoadipyl-CoA thiolase (3OXCOAT), EC 2.3.1.16, 2.3.1.174
   CoA + 3-Oxoadipyl-CoA -> Acetyl-CoA + Succinyl-CoA  (cytosol)
   Genes: k141_137_flag_0_multi_243_9786_len_578528_375

Alternate Carbon, Butanediol Metabolism
1. Acetoin dehydrogenase (ACTD2)
   R Acetoin + CoA + NAD+ -> Acetaldehyde + Acetyl-CoA + H+ + NADH  (cytosol)
   Genes: k141_133_flag_1_multi_255_0000_len_171254_22 and k141_133_flag_1_multi_255_0000_len_171254_23 and k141_133_flag_1_multi_255_0000_len_171254_24

Lysine biosynthesis
1. E N-acetyl-L,L-diaminopimelate aminotransferase (ADAPAT), EC 2.6.1.-
   L-Glutamate + N-Acetyl-L-2-amino-6-oxopimelate <-> 2-Oxoglutarate + N6-Acetyl-LL-2,6-diaminoheptanedioate  (cytosol)
   Genes: k141_41_flag_0_multi_211_8548_len_35018_25

Nucleotides
1. ADPglucose diphosphatase (ADPGLC), EC 3.6.1.13, 3.6.1.21, 3.6.1.9
   ADPglucose + H2O -> AMP + D-Glucose 1-phosphate + 2 H+  (cytosol)
2. Sulfate adenylyltransferase (SADT), EC 2.7.7.4
   ATP + H+ + Sulfate -> Adenosine 5'-phosphosulfate + Diphosphate  (cytosol)
   Genes: k141_136_flag_0_multi_240_8043_len_138752_34

Purine metabolism (De novo)
1. Phosphoribosylaminoimidazole carboxylase  ATP dependent (AIRC1)
   5-amino-1-(5-phospho-D-ribosyl)imidazole + ATP + CO2 + H2O -> 5-amino-1-(5-phospho-D-ribosyl)imidazole-4-carboxylate + ADP + 2 H+ + Phosphate  (cytosol)
   Genes: k141_47_flag_0_multi_262_8308_len_37311_1 and k141_47_flag_0_multi_262_8308_len_37311_2

Redox Metabolism
1. Aldehyde dehydrogenase  formaldehyde  NAD (ALDD1), EC 1.2.1.46
   Formaldehyde + H2O + NAD+ -> Formate + 2 H+ + NADH  (cytosol)
   Genes: k141_109_flag_0_multi_231_9899_len_274017_163

Lysine degradation
1. ALDH_1
   H2O + (S)-Methylmalonate semialdehyde + NAD+ <-> 2 H+ + Methylmalonate + NADH  (cytosol)
2. GCDH
   Glutaryl-CoA mitochondria <-> Crotonoyl-CoA + CO2 + H+  (cytosol)

Phenylalanine, tyrosine and tryptophan biosynthesis
1. Anthranilate synthase 2 (ANS2), EC 4.1.3.27
   Chorismate + Ammonium -> Anthranilate + H2O + H+ + Pyruvate  (cytosol)
   Genes: k141_116_flag_1_multi_238_9835_len_263443_37 and k141_116_flag_1_multi_238_9835_len_263443_38

ATP-driven transport
1. L-arginine transport via ABC system (ARGabc), EC 3.6.3.21
   L-Arginine [extracellular space] + ATP [cytosol] + H2O [cytosol] -> ADP [cytosol] + L-Arginine [cytosol] + H+ [cytosol] + Phosphate [cytosol]
   Genes: k141_137_flag_0_multi_243_9786_len_578528_501 and k141_137_flag_0_multi_243_9786_len_578528_502 and k141_137_flag_0_multi_243_9786_len_578528_503
2. L-threonine transport via ABC system (THRabc)
   ATP [cytosol] + H2O [cytosol] + L-Threonine [extracellular space] -> ADP [cytosol] + H+ [cytosol] + Phosphate [cytosol] + L-Threonine [cytosol]
   Genes: k141_160_flag_0_multi_220_9772_len_231977_45 and k141_160_flag_0_multi_220_9772_len_231977_46 and k141_160_flag_0_multi_220_9772_len_231977_47

arsenate detoxification II
1. Arsenate reductase (thioredoxin) (ASR2), EC 1.20.4.1, 1.20.4.4
   Arsenate + Reduced thioredoxin + 2 H+ -> Arsenite + H2O + Oxidized thioredoxin  (cytosol)
   Genes: k141_33_flag_0_multi_227_7901_len_13117_7

ROS Detoxification
1. Catalase (CAT), EC 1.11.1.21, 1.11.1.6
   2 Hydrogen peroxide -> 2 H2O + O2  (cytosol)
   Genes: k141_116_flag_1_multi_238_9835_len_263443_128 or k141_99_flag_0_multi_246_9684_len_93425_7
2. Superoxide dismutase (SPODM), EC 1.15.1.1
   2 H+ + 2 Superoxide anion -> Hydrogen peroxide + O2  (cytosol)
   Genes: k141_91_flag_0_multi_246_0000_len_229253_8 or (k141_124_flag_0_multi_258_5493_len_283475_293 and k141_55_flag_0_multi_234_9528_len_59649_53)

Cellulose Metabolism
1. Celluase (CELASE2)
   Cellulose (n=6 repeating units) + 2 H2O -> 3 Cellobiose  (cytosol)

Carbon metabolism
1. MNXR26399 (COCO2)
   Carbon monoxide + 2 Oxidized ferredoxin + H2O <-> CO2 + 2 Reduced ferredoxin + 2 H+  (cytosol)

Sulfite metabolism
1. Cyanide sulfurtransferase (CYANST), EC 2.8.1.1
   Hydrogen cyanide + Thiosulfate -> H+ + Sulfite + Thiocyanate  (cytosol)
   Genes: k141_137_flag_0_multi_243_9786_len_578528_559

Cysteine and methionine metabolism
1. CYST_II
   Hydrogen sulfide + O-Phospho-L-serine -> L-Cysteine + Phosphate  (cytosol)

Other Amino Acid Metabolism
1. D amino acid oxidase (DALAOX), EC 1.4.3.19, 1.4.3.3
   D-Alanine + H2O + O2 -> Hydrogen peroxide + Ammonium + Pyruvate  (cytosol)
   Genes: k141_153_flag_0_multi_238_0651_len_249358_10

Folate biosynthesis
1. Dihydroneopterin aldolase (DHNPA_1)
   Dihydroneopterin -> 2 Amino 4 hydroxy 6 hydroxymethyl 7 8 dihydropteridine + Glycolaldehyde  (cytosol)
   Genes: k141_138_flag_1_multi_278_8575_len_48767_5
2. Dihydropteroate synthase (DHPS)
   2 Amino 4 hydroxy 6 hydroxymethyl 7 8 dihydropteridine + 4-Aminobenzoate -> Dihydropteroate + H2O  (cytosol)
   Genes: k141_138_flag_1_multi_278_8575_len_48767_6

Phenylacetyl-CoA pathway
1. 1,2-Dihydroxy-1,2-dihydrophenylacetyl-CoA Hydratase/Isomerase/Ketothiolase complex (DHPACCOAHIT)
   1,2-Dihydroxy-1,2-dihydrophenylacetyl-CoA + CoA + 2 H2O -> (3S)-3-Hydroxyadipyl-CoA + Acetyl-CoA + Hydrogen + H+  (cytosol)
   Genes: k141_107_flag_0_multi_211_8288_len_29724_19 and k141_136_flag_0_multi_240_8043_len_138752_150

Riboflavin metabolism
1. GTP cyclohydrolase II (GTPCII)
   GTP + 3 H2O -> 2 5 Diamino 6 hydroxy 4 5 phosphoribosylamino pyrimidine + Formate + 2 H+ + Diphosphate  (cytosol)
   Genes: k141_137_flag_0_multi_243_9786_len_578528_465
2. Diaminohydroxyphosphoribosylaminopyrimidine deaminase (DHPPDA)
   2 5 Diamino 6 hydroxy 4 5 phosphoribosylamino pyrimidine + H2O + H+ -> 5-Amino-6-(5'-phosphoribosylamino)uracil + Ammonium  (cytosol)
   Genes: k141_137_flag_0_multi_243_9786_len_578528_463

Alternate Carbon and Nitrogen source, D Amino acids Metabolism
1. Cysteine racemase (DLCYSR)
   L-Cysteine <-> D-Cysteine  (cytosol)
2. Methionine racemase (DLMETR)
   L-Methionine <-> D-Methionine  (cytosol)

Energy Metabolism
1. Menaquinone:FAD oxidoreductase (FADMQOR)
   FADH2 + Menaquinone 8 -> FAD + Menaquinol 8  (cytosol)
   Genes: k141_91_flag_0_multi_246_0000_len_229253_230 or (k141_16_flag_0_multi_265_9762_len_279124_148 and k141_91_flag_0_multi_246_0000_len_229253_229)

Fructose and mannose metabolism
1. D Fructose 1 phosphate D glyceraldehyde 3 phosphate lyase (FBA2), EC 4.1.2.13
   D-Fructose 1-phosphate <-> Dihydroxyacetone phosphate + D-Glyceraldehyde  (cytosol)
   Genes: k141_16_flag_0_multi_265_9762_len_279124_158 or k141_75_flag_1_multi_213_9241_len_33798_14

Methane metabolism
1. Formate dehydrogenase (FDH), EC 1.2.1.2
   Formate + NAD+ -> CO2 + NADH  (cytosol)
   Genes: k141_114_flag_0_multi_233_9723_len_202170_77 or (k141_114_flag_0_multi_233_9723_len_202170_77 and k141_114_flag_0_multi_233_9723_len_202170_80)

Iron uptake and metabolism
1. Ferripyoverdine complex formation  P putida KT2440 specific (FE3PYOVDL2)
   Iron (Fe3+) + Pyoverdine P putida specific <-> Ferrypyoverdine P putida KT2440 specific  (extracellular space)
   Genes: none (spontaneous)

PEP-dependent transporter
1. FUCpts
   L-fuculose [extracellular space] + Phosphoenolpyruvate [cytosol] -> L-Fuculose 1-phosphate [cytosol] + Pyruvate [cytosol]
2. TGTpts
   Phosphoenolpyruvate [cytosol] + Tagatose [extracellular space] -> Pyruvate [cytosol] + D-Tagatose 6-phosphate [cytosol]

Galactose metabolism
1. Galactose 1 phosphate uridylyltransferase (GALT), EC 2.7.7.10, 2.7.7.64
   Alpha-D-Galactose 1-phosphate + H+ + UTP <-> Diphosphate + UDPgalactose  (cytosol)
   Genes: k141_160_flag_0_multi_220_9772_len_231977_123

One carbon pool by folate
1. Glycine cleavage complex (GCCb), EC 2.1.2.10
   S Aminomethyldihydrolipoylprotein CH6NS2X + 5,6,7,8-Tetrahydrofolate -> Dihydrolipolprotein H2S2X + 5,10-Methylenetetrahydrofolate + Ammonium  (cytosol)
   Genes: k141_137_flag_0_multi_243_9786_len_578528_575

Lipid Metabolism
1. Transport by Glut-5 Transporter into Extracellular Space (GLCRt1)
   D-Glucarate [extracellular space] <-> D-Glucarate [cytosol]

Alternate Carbon, Ascorbate and Aldarate Metabolism
1. Glucoronate dehydrogenase (GLCURDH)
   D-Glucuronate + H2O + NAD+ <-> D-Glucarate + 2 H+ + NADH  (cytosol)

Glucan Metabolism
1. Glucan hydrolysis by beta-1,4- and beta-1,3 glucosidase (GLS)
   Beta-1,3/1,4-glucan (Barley, n=4, Glc beta1->3,4 Glc) + 3 H2O -> 4 D-Glucose  (cytosol)
   Genes: k141_75_flag_1_multi_213_9241_len_33798_6
2. Glucan hydrolysis by beta-1,4- and beta-1,3 glucosidase (GLS2)
   Beta-1,3/1,4-glucan (Barley, n=6, Glc beta1->3,4 Glc) + 5 H2O -> 6 D-Glucose  (cytosol)
   Genes: k141_75_flag_1_multi_213_9241_len_33798_6

Carbohydrate Metabolism
1. Gluconokinase (GNK_1)
   ATP + D-Gluconate -> 6-Phospho-D-gluconate + ADP + H+  (cytosol)

Glutathione metabolism
1. Glutathione peroxidase (GTHPe), EC 1.11.1.9
   2 Reduced glutathione + Hydrogen peroxide -> Oxidized glutathione + 2 H2O  (extracellular space)
   Genes: k141_101_flag_0_multi_217_9735_len_98285_70

Nitrite metabolism
1. Hydroxylamine reductase (HAMR), EC 1.7.1.10, 1.7.99.1
   2 H+ + Hydroxylamine + NADH <-> H2O + NAD+ + Ammonium  (cytosol)
   Genes: k141_109_flag_0_multi_231_9899_len_274017_260

Tyrosine metabolism
1. 2-hydroxyhepta-2,4-diene-1,7-dioate isomerase (HHDDI)
   2-Hydroxyhepta-2-4-dienedioate <-> 2-Oxohept-3-ene-1,7-dioate  (cytosol)
   Genes: k141_107_flag_0_multi_211_8288_len_29724_24
2. 2-oxo-hept-3-ene-1,7-dioate hydratase (OHEDH), EC 4.2.1.-
   2-Oxohept-3-ene-1,7-dioate + H2O -> 2,4-Dihydroxyhept-2-enedioate  (cytosol)

Cholesterol metabolism
1. Hydroxymethylglutaryl CoA synthase (HMGCOAS), EC 2.3.3.10
   Acetoacetyl-CoA + Acetyl-CoA + H2O -> CoA + H+ + Hydroxymethylglutaryl CoA  (cytosol)

Terpenoid backbone biosynthesis
1. Hydroxymethylglutaryl-CoA lyase (HMGL), EC 4.1.3.4
   Hydroxymethylglutaryl CoA -> Acetoacetate + Acetyl-CoA  (cytosol)
   Genes: k141_147_flag_1_multi_183_9706_len_149562_71

Stickland Reaction
1. IPPT
   ADP + Propanoyl phosphate <-> ATP + Isovalerate  (cytosol)

Fatty acid elongation
1. B-ketoacyl synthetase (palmitate, n-C16:0) (KAS8), EC 2.3.1.41, 2.3.1.85
   Acetyl-CoA + 20 H+ + 7 Malonyl CoA + 14 NADPH -> 7 CO2 + 8 CoA + 6 H2O + Hexadecanoate (n-C16:0) + 14 NADP+  (cytosol)
   Genes: (k141_116_flag_1_multi_238_9835_len_263443_92 and k141_137_flag_0_multi_243_9786_len_578528_198 and k141_137_flag_0_multi_243_9786_len_578528_199 and k141_16_flag_0_multi_265_9762_len_279124_229) or (k141_116_flag_1_multi_238_9835_len_263443_56 and k141_116_flag_1_multi_238_9835_len_263443_92 and k141_137_flag_0_multi_243_9786_len_578528_198 and k141_137_flag_0_multi_243_9786_len_578528_199 and k141_163_flag_1_multi_202_9639_len_280140_49)

Laminarine Metabolism
1. Laminaribiase (LMN2)
   H2O + Laminaribiose -> 2 D-Glucose  (cytosol)
   Genes: k141_75_flag_1_multi_213_9241_len_33798_6

Alternate Carbon
1. Manose epimerase (MANE)
   D-Mannose <-> D-Glucose  (cytosol)

Inositol Metabolism
1. Methylmalonate-semialdehyde dehydrogenase (malonic semialdehyde) (MMSAD3), EC 1.2.1.18, 1.2.1.27
   CoA + Malonate semialdehyde + NAD+ -> Acetyl-CoA + CO2 + NADH  (cytosol)
   Genes: k141_115_flag_0_multi_196_6027_len_197715_106

Respiratory chain
1. NADPHQR
   H+ + Menaquinone 6 + NADPH -> Menaquinol 6 + NADP+  (cytosol)
   Genes: k141_153_flag_0_multi_238_0651_len_249358_118
2. NDH 1 (NDH_1)
   3 H+ [cytosol] + Menaquinone 6 [cytosol] + NADPH [cytosol] -> 2 H+ [extracellular space] + Menaquinol 6 [cytosol] + NADP+ [cytosol]
   Genes: k141_16_flag_0_multi_265_9762_len_279124_195 and k141_16_flag_0_multi_265_9762_len_279124_197 and k141_16_flag_0_multi_265_9762_len_279124_199

Nicotinate and nicotinamide metabolism
1. NAPRTase (rev) (NAPRT), EC 2.4.2.11
   H+ + Nicotinate + 5-Phospho-alpha-D-ribose 1-diphosphate <-> Nicotinate D-ribonucleotide + Diphosphate  (cytosol)
   Genes: k141_141_flag_1_multi_250_9676_len_185380_51

Other
1. Ammomnium proton dissociation (NH3c)
   H+ + Ammonia <-> Ammonium  (cytosol)
   Genes: none (spontaneous)

Biomass and maintenance functions
1. Nucleoside-triphosphatase (ATP) (NTP1), EC 3.6.1.15, 3.6.1.3, 3.6.1.5, 3.6.1.8, 3.6.3.1, 3.6.3.10, 3.6.3.11, 3.6.3.12, 3.6.3.14, 3.6.3.15, 3.6.3.16, 3.6.3.17, 3.6.3.18, 3.6.3.19, 3.6.3.2, 3.6.3.20, 3.6.3.21, 3.6.3.22, 3.6.3.23, 3.6.3.24, 3.6.3.25, 3.6.3.26, 3.6.3.27, 3.6.3.28, 3.6.3.29, 3.6.3.3, 3.6.3.30, 3.6.3.31, 3.6.3.32, 3.6.3.33, 3.6.3.34, 3.6.3.35, 3.6.3.36, 3.6.3.37, 3.6.3.38, 3.6.3.39, 3.6.3.4, 3.6.3.40, 3.6.3.41, 3.6.3.42, 3.6.3.43, 3.6.3.44, 3.6.3.46, 3.6.3.47, 3.6.3.48, 3.6.3.49, 3.6.3.5, 3.6.3.50, 3.6.3.51, 3.6.3.52, 3.6.3.53, 3.6.3.54, 3.6.3.6, 3.6.3.7, 3.6.3.8, 3.6.3.9, 3.6.4.1, 3.6.4.10, 3.6.4.11, 3.6.4.12, 3.6.4.13, 3.6.4.2, 3.6.4.3, 3.6.4.4, 3.6.4.5, 3.6.4.6, 3.6.4.7, 3.6.4.8, 3.6.4.9
   ATP + H2O -> ADP + H+ + Phosphate  (cytosol)
   Genes: k141_137_flag_0_multi_243_9786_len_578528_208 or k141_91_flag_0_multi_246_0000_len_229253_45
2. ATP maintenance requirement (ATPM), EC 3.6.1.15, 3.6.1.3, 3.6.1.5
   ATP + H2O -> ADP + H+ + Phosphate  (cytosol)

Aromatic Acid Breakdown
1. OPET decarboxylase (OPETDC)
   5-Carboxy-2-oxohept-3-enedioate + H+ -> 2-Hydroxyhepta-2-4-dienedioate + CO2  (cytosol)
   Genes: k141_107_flag_0_multi_211_8288_len_29724_24

Photorespiration/Glyoxylate Degredation
1. Oxalate decarboxylase (OXADC), EC 4.1.1.2
   H+ + Oxalate -> CO2 + Formate  (cytosol)
   Genes: k141_114_flag_0_multi_233_9723_len_202170_38 or k141_116_flag_1_multi_238_9835_len_263443_255

Porphyrin and chlorophyll metabolism
1. PC2DHG
   Dihydrosirohydrochlorin + NADP+ -> H+ + NADPH + Sirohydrochlorin  (cytosol)

Phenylalanine metabolism
1. Phenylacetyl-CoA oxygenase/reductase (PHACOAOR)
   Hydrogen + O2 + Phenylacetyl-CoA -> 1,2-Dihydroxy-1,2-dihydrophenylacetyl-CoA  (cytosol)

NAD Metabolism
1. Purine nucleoside phosphorylase (PNP), EC 2.4.2.1
   Phosphate + N Ribosylnicotinamide <-> H+ + Nicotinamide + Alpha-D-Ribose 1-phosphate  (cytosol)
   Genes: k141_137_flag_0_multi_243_9786_len_578528_439 or k141_55_flag_0_multi_234_9528_len_59649_58

Vitamins and Cofactor Biosynthesis
1. Phosphopantothenate-cysteine ligase (PPNCL), EC 6.3.2.5
   D-4'-Phosphopantothenate + CTP + L-Cysteine -> N-((R)-4-Phosphopantothenoyl)-L-cysteine + CDP + H+ + Phosphate  (cytosol)
   Genes: k141_137_flag_0_multi_243_9786_len_578528_216

Aromatic Compounds Degradation, Phenylacetyl CoA Catabolom
1. Phenylpyruvate decarboxylase (PPYRDC), EC 4.1.1.-, 4.1.1.43
   H+ + Phenylpyruvate -> CO2 + Phenylacetaldehyde  (cytosol)
   Genes: k141_163_flag_1_multi_202_9639_len_280140_291

Translation
1. Pseudouridylate synthase (PSUDS)
   Alpha-D-Ribose 5-phosphate + Uracil -> H2O + Pseudouridine 5 phosphate  (cytosol)
   Genes: k141_137_flag_0_multi_243_9786_len_578528_239

Glycogen and sucrose metabolism
1. Sucrose-phosphate phosphatase (SPP), EC 3.1.3.24
   H2O + Sucrose 6-phosphate -> Phosphate + Sucrose  (cytosol)

Alanine, aspartate and glutamate metabolism
1. Serine-pyruvate aminotransferase (SPTc), EC 2.6.1.51
   Pyruvate + L-Serine -> L-Alanine + Hydroxypyruvate  (cytosol)
   Genes: k141_147_flag_1_multi_183_9706_len_149562_124

Oxidoreduction of electron transfer metabolites
1. Succinyl-coA reductase (NADPH) (SSCOARy), EC 1.2.1.76
   H+ + NADPH + Succinyl-CoA <-> CoA + NADP+ + Succinic semialdehyde  (cytosol)
   Genes: k141_68_flag_0_multi_265_0000_len_84946_72

FUM transport
1. Succinate:fumarate antiporter (SUCFUMt)
   Fumarate [extracellular space] + Succinate [cytosol] <-> Fumarate [cytosol] + Succinate [extracellular space]
   Genes: k141_68_flag_0_multi_265_0000_len_84946_19

Thiamine metabolism
1. Thiaminase (TMN), EC 3.5.99.2
   H2O + Thiamin -> 4-Amino-5-hydroxymethyl-2-methylpyrimidine + 4-Methyl-5-(2-hydroxyethyl)-thiazole + H+  (cytosol)
   Genes: k141_153_flag_0_multi_238_0651_len_249358_5 or k141_163_flag_1_multi_202_9639_len_280140_215

Tryptophan metabolism
1. Tryptophan transaminase (TRPTA), EC 2.6.1.27
   2-Oxoglutarate + L-Tryptophan <-> L-Glutamate + Indolepyruvate  (cytosol)
   Genes: k141_137_flag_0_multi_243_9786_len_578528_49

Aminosugar metabolism
1. UDP-N-acetyl-D-glucosamine 2-epimerase (Hydrolysis) (UAG2EMA), EC 3.2.1.183, 5.1.3.14, 5.1.3.7
   H2O + UDP-N-acetyl-D-glucosamine <-> N-Acetyl-D-mannosamine + H+ + UDP  (cytosol)
   Genes: k141_124_flag_0_multi_258_5493_len_283475_41

Phosphate and sulfur
1. Sulfite reductase  NADPH2 (SULR_1), EC 1.8.1.2
   3 H2O + Hydrogen sulfide + 3 NADP+ <-> 5 H+ + 3 NADPH + Sulfite  (cytosol)